One subsystem of Oscillatoria-nigro-viridis (paromita98/RECONSTRUCTION-OF-GENOME-SCALE-METABOLIC-MODEL), a genome-scale metabolic model of an organism or community that the file does not name: 8 reactions and 5 genes.

1. 4-hydroxybenzaldehyde:NAD+ oxidoreductase, EC 1.2.1.28
   H2O + NAD + p-Hydroxybenzaldehyde ⇌ 2 H+ + NADH + 4-Hydroxybenzoate  (cytosol)
   Genes: NC_019729_1_3263747_3262245
   KEGG R01293; MetaNetX MNXR105209

2. Benzaldehyde:NAD+ oxidoreductase, EC 1.2.1.29
   H2O + NAD + Benzaldehyde ⇌ 2 H+ + NADH + Benzoate  (cytosol)
   Genes: NC_019729_1_3263756_3262269
   KEGG R01419, R01486; MetaNetX MNXR96365

3. Phenylethylalcohol:NAD+ oxidoreductase, EC 1.1.1.1
   NAD + 2-phenylethanol ⇌ H+ + NADH + alpha-Tolualdehyde  (cytosol)
   Genes: NC_019729_1_6436876_6439458
   KEGG R02611; MetaNetX MNXR95722

4. 4-Hydroxyphenylethanol:NAD+ oxidoreductase, EC 1.1.1.1
   NAD + Tyrosol ⇌ H+ + NADH + 4-Hydroxyphenylacetaldehyde  (cytosol)
   Genes: NC_019729_1_6436876_6439458
   KEGG R04304; MetaNetX MNXR108795

5. p-Methylbenzaldehyde:NADP+ oxidoreductase, EC 1.2.1.7
   H2O + NADP + p-Tolualdehyde ⇌ 2 H+ + NADPH + Toluate  (cytosol)
   Genes: NC_019729_1_153372_151996 or NC_019729_1_6496463_6495195
   KEGG R05289; MetaNetX MNXR109459

6. rxn03934, EC 1.2.1.7
   H2O + NADP + o-Tolualdehyde ⇌ 2 H+ + NADPH + o-Toluate  (cytosol)
   Genes: NC_019729_1_153372_151996 or NC_019729_1_6496463_6495195
   KEGG R05663; MetaNetX MNXR109745

7. rxn03935, EC 1.2.1.7
   H2O + NADP + m-Tolualdehyde ⇌ 2 H+ + NADPH + m-toluate  (cytosol)
   Genes: NC_019729_1_153372_151996 or NC_019729_1_6496463_6495195
   KEGG R05664; MetaNetX MNXR109746

8. 3-hydroxybenzaldehyde:NAD+ oxidoreductase, EC 1.2.1.28
   H2O + NAD + 3-Hydroxybenzaldehyde ⇌ 2 H+ + NADH + 3-Hydroxybenzoate  (cytosol)
   Genes: NC_019729_1_3263747_3262245
   KEGG R07667; MetaNetX MNXR111262

Genes: NC_019729_1_3263747_3262245, NC_019729_1_3263756_3262269, NC_019729_1_6436876_6439458, NC_019729_1_153372_151996, NC_019729_1_6496463_6495195

Subsystem: 1,3-dimethylbenzene degradation to 3-methylbenzoate